One subsystem of Model Exported from COBRA Toolbox (emilpaulitz/PCM), a genome-scale metabolic model of an organism or community that the file does not name: 5926 reactions and 125 genes (part 197 of 223).

reaction | equation | compartment | EC | gene rule | PMID
photosystem II | 2 H2O, water [chloroplast] + 4 H+, proton [chloroplast] + 4 Photon [chloroplast] + 2 Plastoquinone-9 [chloroplast] + 0.00847227 prot_G00024 [chloroplast] + 0.00585607 prot_G00137 [chloroplast] + 0.00852701 prot_G00232 [chloroplast] + 0.0043989 prot_G00284 [chloroplast] + 0.00411388 prot_G00503 [chloroplast] + 0.00354605 prot_G00579 [chloroplast] + 0.0105973 prot_G00800 [chloroplast] + 0.00334461 prot_G00816 [chloroplast] + 0.00747528 prot_G01199 [chloroplast] + 0.0033811 prot_G01568 [chloroplast] + 0.0162694 prot_G01576 [chloroplast] + 0.0266649 prot_G01696 [chloroplast] + 0.0118793 prot_G01706 [chloroplast] + 0.0144323 prot_P56761 [chloroplast] + 0.00342562 prot_P56779 [chloroplast] + 0.00150243 prot_P56781 [chloroplast] + 0.0025454 prot_P56782 [chloroplast] + 0.00239724 prot_P56790 [chloroplast] + 0.00163125 prot_P60129 [chloroplast] + 0.00139477 prot_P61839 [chloroplast] + 0.00161446 prot_P62095 [chloroplast] + 0.00152104 prot_P62100 [chloroplast] + 0.00138054 prot_P62109 [chloroplast] + 0.00172321 prot_P62113 [chloroplast] => O2, oxygen [chloroplast] + 4 H+, proton [thylakoidLumen] + 2 Plastoquinol-9 [chloroplast] | several | 1.10.3.9 | ATTanz_1_CG10190 and ATTanz_1_CG10590 and ATTanz_1_CG10730 and ATTanz_1_CG10940 and ATTanz_1_1G15490 and ATTanz_1_1G42390 and ATTanz_1_1G59910 and ATTanz_1_1G70640 and ATTanz_1_2G14190 and ATTanz_1_2G29960 and ATTanz_1_3G30260 and ATTanz_1_3G46540 and ATTanz_1_4G14150 and AtCg00070 and AtCg00080 and AtCg00220 and AtCg00270 and AtCg00300 and AtCg00550 and AtCg00560 and AtCg00570 and AtCg00580 and AtCg00690 and AtCg00700 | -
photosystem II | 2 H2O, water [chloroplast] + 4 H+, proton [chloroplast] + 4 Photon [chloroplast] + 2 Plastoquinone-9 [chloroplast] + 0.00847227 prot_G00024 [chloroplast] + 0.00585607 prot_G00137 [chloroplast] + 0.00852701 prot_G00232 [chloroplast] + 0.0043989 prot_G00284 [chloroplast] + 0.00411388 prot_G00503 [chloroplast] + 0.00354605 prot_G00579 [chloroplast] + 0.0105973 prot_G00800 [chloroplast] + 0.00334461 prot_G00816 [chloroplast] + 0.00747528 prot_G01199 [chloroplast] + 0.0033811 prot_G01568 [chloroplast] + 0.0170967 prot_G01639 [chloroplast] + 0.0266649 prot_G01698 [chloroplast] + 0.0118793 prot_G01726 [chloroplast] + 0.0144323 prot_P56761 [chloroplast] + 0.00342562 prot_P56779 [chloroplast] + 0.00150243 prot_P56781 [chloroplast] + 0.0025454 prot_P56782 [chloroplast] + 0.00239724 prot_P56790 [chloroplast] + 0.00163125 prot_P60129 [chloroplast] + 0.00139477 prot_P61839 [chloroplast] + 0.00161446 prot_P62095 [chloroplast] + 0.00152104 prot_P62100 [chloroplast] + 0.00138054 prot_P62109 [chloroplast] + 0.00172321 prot_P62113 [chloroplast] => O2, oxygen [chloroplast] + 4 H+, proton [thylakoidLumen] + 2 Plastoquinol-9 [chloroplast] | several | 1.10.3.9 | ATTanz_1_CG10040 and ATTanz_1_CG10540 and ATTanz_1_CG10930 and ATTanz_1_CG10940 and ATTanz_1_1G15490 and ATTanz_1_1G42390 and ATTanz_1_1G59910 and ATTanz_1_1G70640 and ATTanz_1_2G14190 and ATTanz_1_2G29960 and ATTanz_1_3G30260 and ATTanz_1_3G46540 and ATTanz_1_4G14150 and AtCg00070 and AtCg00080 and AtCg00220 and AtCg00270 and AtCg00300 and AtCg00550 and AtCg00560 and AtCg00570 and AtCg00580 and AtCg00690 and AtCg00700 | -
photosystem II | 2 H2O, water [chloroplast] + 4 H+, proton [chloroplast] + 4 Photon [chloroplast] + 2 Plastoquinone-9 [chloroplast] + 0.00847227 prot_G00024 [chloroplast] + 0.00585607 prot_G00137 [chloroplast] + 0.00852701 prot_G00232 [chloroplast] + 0.0043989 prot_G00284 [chloroplast] + 0.00411388 prot_G00503 [chloroplast] + 0.00354605 prot_G00579 [chloroplast] + 0.0105973 prot_G00800 [chloroplast] + 0.00334461 prot_G00816 [chloroplast] + 0.00747528 prot_G01199 [chloroplast] + 0.0033811 prot_G01568 [chloroplast] + 0.0170967 prot_G01601 [chloroplast] + 0.0118793 prot_G01726 [chloroplast] + 0.014829 prot_G01779 [chloroplast] + 0.0144323 prot_P56761 [chloroplast] + 0.00342562 prot_P56779 [chloroplast] + 0.00150243 prot_P56781 [chloroplast] + 0.0025454 prot_P56782 [chloroplast] + 0.00239724 prot_P56790 [chloroplast] + 0.00163125 prot_P60129 [chloroplast] + 0.00139477 prot_P61839 [chloroplast] + 0.00161446 prot_P62095 [chloroplast] + 0.00152104 prot_P62100 [chloroplast] + 0.00138054 prot_P62109 [chloroplast] + 0.00172321 prot_P62113 [chloroplast] => O2, oxygen [chloroplast] + 4 H+, proton [thylakoidLumen] + 2 Plastoquinol-9 [chloroplast] | several | 1.10.3.9 | ATTanz_1_CG10040 and ATTanz_1_CG10430 and ATTanz_1_CG10940 and ATTanz_1_CG11030 and ATTanz_1_1G15490 and ATTanz_1_1G42390 and ATTanz_1_1G59910 and ATTanz_1_1G70640 and ATTanz_1_2G14190 and ATTanz_1_2G29960 and ATTanz_1_3G30260 and ATTanz_1_3G46540 and ATTanz_1_4G14150 and AtCg00070 and AtCg00080 and AtCg00220 and AtCg00270 and AtCg00300 and AtCg00550 and AtCg00560 and AtCg00570 and AtCg00580 and AtCg00690 and AtCg00700 | -
photosystem II | 2 H2O, water [chloroplast] + 4 H+, proton [chloroplast] + 4 Photon [chloroplast] + 2 Plastoquinone-9 [chloroplast] + 0.00847227 prot_G00024 [chloroplast] + 0.00585607 prot_G00137 [chloroplast] + 0.00852701 prot_G00232 [chloroplast] + 0.0043989 prot_G00284 [chloroplast] + 0.00411388 prot_G00503 [chloroplast] + 0.00354605 prot_G00579 [chloroplast] + 0.0105973 prot_G00800 [chloroplast] + 0.00334461 prot_G00816 [chloroplast] + 0.00747528 prot_G01199 [chloroplast] + 0.0033811 prot_G01636 [chloroplast] + 0.0170967 prot_G01639 [chloroplast] + 0.0118793 prot_G01726 [chloroplast] + 0.014829 prot_G01779 [chloroplast] + 0.0144323 prot_P56761 [chloroplast] + 0.00342562 prot_P56779 [chloroplast] + 0.00150243 prot_P56781 [chloroplast] + 0.0025454 prot_P56782 [chloroplast] + 0.00239724 prot_P56790 [chloroplast] + 0.00163125 prot_P60129 [chloroplast] + 0.00139477 prot_P61839 [chloroplast] + 0.00161446 prot_P62095 [chloroplast] + 0.00152104 prot_P62100 [chloroplast] + 0.00138054 prot_P62109 [chloroplast] + 0.00172321 prot_P62113 [chloroplast] => O2, oxygen [chloroplast] + 4 H+, proton [thylakoidLumen] + 2 Plastoquinol-9 [chloroplast] | several | 1.10.3.9 | ATTanz_1_CG10040 and ATTanz_1_CG10430 and ATTanz_1_CG10930 and ATTanz_1_CG11040 and ATTanz_1_1G15490 and ATTanz_1_1G42390 and ATTanz_1_1G59910 and ATTanz_1_1G70640 and ATTanz_1_2G14190 and ATTanz_1_2G29960 and ATTanz_1_3G30260 and ATTanz_1_3G46540 and ATTanz_1_4G14150 and AtCg00070 and AtCg00080 and AtCg00220 and AtCg00270 and AtCg00300 and AtCg00550 and AtCg00560 and AtCg00570 and AtCg00580 and AtCg00690 and AtCg00700 | -
photosystem II | 2 H2O, water [chloroplast] + 4 H+, proton [chloroplast] + 4 Photon [chloroplast] + 2 Plastoquinone-9 [chloroplast] + 0.00847227 prot_G00024 [chloroplast] + 0.00585607 prot_G00137 [chloroplast] + 0.00852701 prot_G00232 [chloroplast] + 0.0043989 prot_G00284 [chloroplast] + 0.00411388 prot_G00503 [chloroplast] + 0.00354605 prot_G00579 [chloroplast] + 0.0105973 prot_G00800 [chloroplast] + 0.00334461 prot_G00816 [chloroplast] + 0.00747528 prot_G01199 [chloroplast] + 0.0118793 prot_G01575 [chloroplast] + 0.0162694 prot_G01576 [chloroplast] + 0.0033811 prot_G01740 [chloroplast] + 0.014829 prot_G01779 [chloroplast] + 0.0144323 prot_P56761 [chloroplast] + 0.00342562 prot_P56779 [chloroplast] + 0.00150243 prot_P56781 [chloroplast] + 0.0025454 prot_P56782 [chloroplast] + 0.00239724 prot_P56790 [chloroplast] + 0.00163125 prot_P60129 [chloroplast] + 0.00139477 prot_P61839 [chloroplast] + 0.00161446 prot_P62095 [chloroplast] + 0.00152104 prot_P62100 [chloroplast] + 0.00138054 prot_P62109 [chloroplast] + 0.00172321 prot_P62113 [chloroplast] => O2, oxygen [chloroplast] + 4 H+, proton [thylakoidLumen] + 2 Plastoquinol-9 [chloroplast] | several | 1.10.3.9 | ATTanz_1_CG10110 and ATTanz_1_CG10430 and ATTanz_1_CG10730 and ATTanz_1_CG11160 and ATTanz_1_1G15490 and ATTanz_1_1G42390 and ATTanz_1_1G59910 and ATTanz_1_1G70640 and ATTanz_1_2G14190 and ATTanz_1_2G29960 and ATTanz_1_3G30260 and ATTanz_1_3G46540 and ATTanz_1_4G14150 and AtCg00070 and AtCg00080 and AtCg00220 and AtCg00270 and AtCg00300 and AtCg00550 and AtCg00560 and AtCg00570 and AtCg00580 and AtCg00690 and AtCg00700 | -
photosystem II | 2 H2O, water [chloroplast] + 4 H+, proton [chloroplast] + 4 Photon [chloroplast] + 2 Plastoquinone-9 [chloroplast] + 0.00847227 prot_G00024 [chloroplast] + 0.00585607 prot_G00137 [chloroplast] + 0.00852701 prot_G00232 [chloroplast] + 0.0043989 prot_G00284 [chloroplast] + 0.00411388 prot_G00503 [chloroplast] + 0.00354605 prot_G00579 [chloroplast] + 0.0105973 prot_G00800 [chloroplast] + 0.00334461 prot_G00816 [chloroplast] + 0.00747528 prot_G01199 [chloroplast] + 0.0162694 prot_G01576 [chloroplast] + 0.0266649 prot_G01619 [chloroplast] + 0.0118793 prot_G01726 [chloroplast] + 0.0033811 prot_G01740 [chloroplast] + 0.0144323 prot_P56761 [chloroplast] + 0.00342562 prot_P56779 [chloroplast] + 0.00150243 prot_P56781 [chloroplast] + 0.0025454 prot_P56782 [chloroplast] + 0.00239724 prot_P56790 [chloroplast] + 0.00163125 prot_P60129 [chloroplast] + 0.00139477 prot_P61839 [chloroplast] + 0.00161446 prot_P62095 [chloroplast] + 0.00152104 prot_P62100 [chloroplast] + 0.00138054 prot_P62109 [chloroplast] + 0.00172321 prot_P62113 [chloroplast] => O2, oxygen [chloroplast] + 4 H+, proton [thylakoidLumen] + 2 Plastoquinol-9 [chloroplast] | several | 1.10.3.9 | ATTanz_1_CG10040 and ATTanz_1_CG10500 and ATTanz_1_CG10730 and ATTanz_1_CG11160 and ATTanz_1_1G15490 and ATTanz_1_1G42390 and ATTanz_1_1G59910 and ATTanz_1_1G70640 and ATTanz_1_2G14190 and ATTanz_1_2G29960 and ATTanz_1_3G30260 and ATTanz_1_3G46540 and ATTanz_1_4G14150 and AtCg00070 and AtCg00080 and AtCg00220 and AtCg00270 and AtCg00300 and AtCg00550 and AtCg00560 and AtCg00570 and AtCg00580 and AtCg00690 and AtCg00700 | -
photosystem II | 2 H2O, water [chloroplast] + 4 H+, proton [chloroplast] + 4 Photon [chloroplast] + 2 Plastoquinone-9 [chloroplast] + 0.00847227 prot_G00024 [chloroplast] + 0.00585607 prot_G00137 [chloroplast] + 0.00852701 prot_G00232 [chloroplast] + 0.0043989 prot_G00284 [chloroplast] + 0.00411388 prot_G00503 [chloroplast] + 0.00354605 prot_G00579 [chloroplast] + 0.00334461 prot_G00816 [chloroplast] + 0.00721216 prot_G01079 [chloroplast] + 0.0106338 prot_G01365 [chloroplast] + 0.0118793 prot_G01575 [chloroplast] + 0.0033811 prot_G01664 [chloroplast] + 0.0266649 prot_G01696 [chloroplast] + 0.0167511 prot_G01767 [chloroplast] + 0.0144323 prot_P56761 [chloroplast] + 0.00342562 prot_P56779 [chloroplast] + 0.00150243 prot_P56781 [chloroplast] + 0.0025454 prot_P56782 [chloroplast] + 0.00239724 prot_P56790 [chloroplast] + 0.00163125 prot_P60129 [chloroplast] + 0.00139477 prot_P61839 [chloroplast] + 0.00161446 prot_P62095 [chloroplast] + 0.00152104 prot_P62100 [chloroplast] + 0.00138054 prot_P62109 [chloroplast] + 0.00172321 prot_P62113 [chloroplast] => O2, oxygen [chloroplast] + 4 H+, proton [thylakoidLumen] + 2 Plastoquinol-9 [chloroplast] | several | 1.10.3.9 | ATTanz_1_CG10110 and ATTanz_1_CG10590 and ATTanz_1_CG11260 and ATTanz_1_CG11350 and ATTanz_1_1G15490 and ATTanz_1_1G42390 and ATTanz_1_1G59910 and ATTanz_1_1G70640 and ATTanz_1_2G14190 and ATTanz_1_2G29960 and ATTanz_1_3G30260 and ATTanz_1_4G28350 and ATTanz_1_5G66040 and AtCg00070 and AtCg00080 and AtCg00220 and AtCg00270 and AtCg00300 and AtCg00550 and AtCg00560 and AtCg00570 and AtCg00580 and AtCg00690 and AtCg00700 | -
photosystem II | 2 H2O, water [chloroplast] + 4 H+, proton [chloroplast] + 4 Photon [chloroplast] + 2 Plastoquinone-9 [chloroplast] + 0.00847227 prot_G00024 [chloroplast] + 0.00585607 prot_G00137 [chloroplast] + 0.00852701 prot_G00232 [chloroplast] + 0.0043989 prot_G00284 [chloroplast] + 0.00411388 prot_G00503 [chloroplast] + 0.00354605 prot_G00579 [chloroplast] + 0.0105973 prot_G00800 [chloroplast] + 0.00334461 prot_G00816 [chloroplast] + 0.00747528 prot_G01199 [chloroplast] + 0.0118793 prot_G01575 [chloroplast] + 0.0162694 prot_G01576 [chloroplast] + 0.0033811 prot_G01636 [chloroplast] + 0.0266649 prot_G01698 [chloroplast] + 0.0144323 prot_P56761 [chloroplast] + 0.00342562 prot_P56779 [chloroplast] + 0.00150243 prot_P56781 [chloroplast] + 0.0025454 prot_P56782 [chloroplast] + 0.00239724 prot_P56790 [chloroplast] + 0.00163125 prot_P60129 [chloroplast] + 0.00139477 prot_P61839 [chloroplast] + 0.00161446 prot_P62095 [chloroplast] + 0.00152104 prot_P62100 [chloroplast] + 0.00138054 prot_P62109 [chloroplast] + 0.00172321 prot_P62113 [chloroplast] => O2, oxygen [chloroplast] + 4 H+, proton [thylakoidLumen] + 2 Plastoquinol-9 [chloroplast] | several | 1.10.3.9 | ATTanz_1_CG10110 and ATTanz_1_CG10540 and ATTanz_1_CG10730 and ATTanz_1_CG11040 and ATTanz_1_1G15490 and ATTanz_1_1G42390 and ATTanz_1_1G59910 and ATTanz_1_1G70640 and ATTanz_1_2G14190 and ATTanz_1_2G29960 and ATTanz_1_3G30260 and ATTanz_1_3G46540 and ATTanz_1_4G14150 and AtCg00070 and AtCg00080 and AtCg00220 and AtCg00270 and AtCg00300 and AtCg00550 and AtCg00560 and AtCg00570 and AtCg00580 and AtCg00690 and AtCg00700 | -
photosystem II | 2 H2O, water [chloroplast] + 4 H+, proton [chloroplast] + 4 Photon [chloroplast] + 2 Plastoquinone-9 [chloroplast] + 0.00847227 prot_G00024 [chloroplast] + 0.00585607 prot_G00137 [chloroplast] + 0.00852701 prot_G00232 [chloroplast] + 0.0043989 prot_G00284 [chloroplast] + 0.00411388 prot_G00503 [chloroplast] + 0.00354605 prot_G00579 [chloroplast] + 0.0105973 prot_G00800 [chloroplast] + 0.00334461 prot_G00816 [chloroplast] + 0.00747528 prot_G01199 [chloroplast] + 0.0033811 prot_G01568 [chloroplast] + 0.0118793 prot_G01575 [chloroplast] + 0.0170967 prot_G01639 [chloroplast] + 0.014829 prot_G01779 [chloroplast] + 0.0144323 prot_P56761 [chloroplast] + 0.00342562 prot_P56779 [chloroplast] + 0.00150243 prot_P56781 [chloroplast] + 0.0025454 prot_P56782 [chloroplast] + 0.00239724 prot_P56790 [chloroplast] + 0.00163125 prot_P60129 [chloroplast] + 0.00139477 prot_P61839 [chloroplast] + 0.00161446 prot_P62095 [chloroplast] + 0.00152104 prot_P62100 [chloroplast] + 0.00138054 prot_P62109 [chloroplast] + 0.00172321 prot_P62113 [chloroplast] => O2, oxygen [chloroplast] + 4 H+, proton [thylakoidLumen] + 2 Plastoquinol-9 [chloroplast] | several | 1.10.3.9 | ATTanz_1_CG10110 and ATTanz_1_CG10430 and ATTanz_1_CG10930 and ATTanz_1_CG10940 and ATTanz_1_1G15490 and ATTanz_1_1G42390 and ATTanz_1_1G59910 and ATTanz_1_1G70640 and ATTanz_1_2G14190 and ATTanz_1_2G29960 and ATTanz_1_3G30260 and ATTanz_1_3G46540 and ATTanz_1_4G14150 and AtCg00070 and AtCg00080 and AtCg00220 and AtCg00270 and AtCg00300 and AtCg00550 and AtCg00560 and AtCg00570 and AtCg00580 and AtCg00690 and AtCg00700 | -
photosystem II | 2 H2O, water [chloroplast] + 4 H+, proton [chloroplast] + 4 Photon [chloroplast] + 2 Plastoquinone-9 [chloroplast] + 0.00847227 prot_G00024 [chloroplast] + 0.00585607 prot_G00137 [chloroplast] + 0.00852701 prot_G00232 [chloroplast] + 0.0043989 prot_G00284 [chloroplast] + 0.00411388 prot_G00503 [chloroplast] + 0.00354605 prot_G00579 [chloroplast] + 0.0105973 prot_G00800 [chloroplast] + 0.00334461 prot_G00816 [chloroplast] + 0.00747528 prot_G01199 [chloroplast] + 0.0033811 prot_G01568 [chloroplast] + 0.0266649 prot_G01619 [chloroplast] + 0.0170967 prot_G01639 [chloroplast] + 0.0118793 prot_G01726 [chloroplast] + 0.0144323 prot_P56761 [chloroplast] + 0.00342562 prot_P56779 [chloroplast] + 0.00150243 prot_P56781 [chloroplast] + 0.0025454 prot_P56782 [chloroplast] + 0.00239724 prot_P56790 [chloroplast] + 0.00163125 prot_P60129 [chloroplast] + 0.00139477 prot_P61839 [chloroplast] + 0.00161446 prot_P62095 [chloroplast] + 0.00152104 prot_P62100 [chloroplast] + 0.00138054 prot_P62109 [chloroplast] + 0.00172321 prot_P62113 [chloroplast] => O2, oxygen [chloroplast] + 4 H+, proton [thylakoidLumen] + 2 Plastoquinol-9 [chloroplast] | several | 1.10.3.9 | ATTanz_1_CG10040 and ATTanz_1_CG10500 and ATTanz_1_CG10930 and ATTanz_1_CG10940 and ATTanz_1_1G15490 and ATTanz_1_1G42390 and ATTanz_1_1G59910 and ATTanz_1_1G70640 and ATTanz_1_2G14190 and ATTanz_1_2G29960 and ATTanz_1_3G30260 and ATTanz_1_3G46540 and ATTanz_1_4G14150 and AtCg00070 and AtCg00080 and AtCg00220 and AtCg00270 and AtCg00300 and AtCg00550 and AtCg00560 and AtCg00570 and AtCg00580 and AtCg00690 and AtCg00700 | -
photosystem II | 2 H2O, water [chloroplast] + 4 H+, proton [chloroplast] + 4 Photon [chloroplast] + 2 Plastoquinone-9 [chloroplast] + 0.00847227 prot_G00024 [chloroplast] + 0.00585607 prot_G00137 [chloroplast] + 0.00852701 prot_G00232 [chloroplast] + 0.0043989 prot_G00284 [chloroplast] + 0.00411388 prot_G00503 [chloroplast] + 0.00354605 prot_G00579 [chloroplast] + 0.0105973 prot_G00800 [chloroplast] + 0.00334461 prot_G00816 [chloroplast] + 0.00747528 prot_G01199 [chloroplast] + 0.0033811 prot_G01568 [chloroplast] + 0.0162694 prot_G01576 [chloroplast] + 0.0118793 prot_G01589 [chloroplast] + 0.014829 prot_G01779 [chloroplast] + 0.0144323 prot_P56761 [chloroplast] + 0.00342562 prot_P56779 [chloroplast] + 0.00150243 prot_P56781 [chloroplast] + 0.0025454 prot_P56782 [chloroplast] + 0.00239724 prot_P56790 [chloroplast] + 0.00163125 prot_P60129 [chloroplast] + 0.00139477 prot_P61839 [chloroplast] + 0.00161446 prot_P62095 [chloroplast] + 0.00152104 prot_P62100 [chloroplast] + 0.00138054 prot_P62109 [chloroplast] + 0.00172321 prot_P62113 [chloroplast] => O2, oxygen [chloroplast] + 4 H+, proton [thylakoidLumen] + 2 Plastoquinol-9 [chloroplast] | several | 1.10.3.9 | ATTanz_1_CG10300 and ATTanz_1_CG10430 and ATTanz_1_CG10730 and ATTanz_1_CG10940 and ATTanz_1_1G15490 and ATTanz_1_1G42390 and ATTanz_1_1G59910 and ATTanz_1_1G70640 and ATTanz_1_2G14190 and ATTanz_1_2G29960 and ATTanz_1_3G30260 and ATTanz_1_3G46540 and ATTanz_1_4G14150 and AtCg00070 and AtCg00080 and AtCg00220 and AtCg00270 and AtCg00300 and AtCg00550 and AtCg00560 and AtCg00570 and AtCg00580 and AtCg00690 and AtCg00700 | -
photosystem II | 2 H2O, water [chloroplast] + 4 H+, proton [chloroplast] + 4 Photon [chloroplast] + 2 Plastoquinone-9 [chloroplast] + 0.00847227 prot_G00024 [chloroplast] + 0.00585607 prot_G00137 [chloroplast] + 0.00852701 prot_G00232 [chloroplast] + 0.0043989 prot_G00284 [chloroplast] + 0.00411388 prot_G00503 [chloroplast] + 0.00354605 prot_G00579 [chloroplast] + 0.0105973 prot_G00800 [chloroplast] + 0.00334461 prot_G00816 [chloroplast] + 0.00747528 prot_G01199 [chloroplast] + 0.0033811 prot_G01568 [chloroplast] + 0.0162694 prot_G01576 [chloroplast] + 0.0266649 prot_G01698 [chloroplast] + 0.0118793 prot_G01706 [chloroplast] + 0.0144323 prot_P56761 [chloroplast] + 0.00342562 prot_P56779 [chloroplast] + 0.00150243 prot_P56781 [chloroplast] + 0.0025454 prot_P56782 [chloroplast] + 0.00239724 prot_P56790 [chloroplast] + 0.00163125 prot_P60129 [chloroplast] + 0.00139477 prot_P61839 [chloroplast] + 0.00161446 prot_P62095 [chloroplast] + 0.00152104 prot_P62100 [chloroplast] + 0.00138054 prot_P62109 [chloroplast] + 0.00172321 prot_P62113 [chloroplast] => O2, oxygen [chloroplast] + 4 H+, proton [thylakoidLumen] + 2 Plastoquinol-9 [chloroplast] | several | 1.10.3.9 | ATTanz_1_CG10190 and ATTanz_1_CG10540 and ATTanz_1_CG10730 and ATTanz_1_CG10940 and ATTanz_1_1G15490 and ATTanz_1_1G42390 and ATTanz_1_1G59910 and ATTanz_1_1G70640 and ATTanz_1_2G14190 and ATTanz_1_2G29960 and ATTanz_1_3G30260 and ATTanz_1_3G46540 and ATTanz_1_4G14150 and AtCg00070 and AtCg00080 and AtCg00220 and AtCg00270 and AtCg00300 and AtCg00550 and AtCg00560 and AtCg00570 and AtCg00580 and AtCg00690 and AtCg00700 | -
photosystem II | 2 H2O, water [chloroplast] + 4 H+, proton [chloroplast] + 4 Photon [chloroplast] + 2 Plastoquinone-9 [chloroplast] + 0.00847227 prot_G00024 [chloroplast] + 0.00585607 prot_G00137 [chloroplast] + 0.00852701 prot_G00232 [chloroplast] + 0.0043989 prot_G00284 [chloroplast] + 0.00411388 prot_G00503 [chloroplast] + 0.00354605 prot_G00579 [chloroplast] + 0.0105973 prot_G00800 [chloroplast] + 0.00334461 prot_G00816 [chloroplast] + 0.00747528 prot_G01199 [chloroplast] + 0.0162694 prot_G01576 [chloroplast] + 0.0033811 prot_G01636 [chloroplast] + 0.0266649 prot_G01696 [chloroplast] + 0.0118793 prot_G01726 [chloroplast] + 0.0144323 prot_P56761 [chloroplast] + 0.00342562 prot_P56779 [chloroplast] + 0.00150243 prot_P56781 [chloroplast] + 0.0025454 prot_P56782 [chloroplast] + 0.00239724 prot_P56790 [chloroplast] + 0.00163125 prot_P60129 [chloroplast] + 0.00139477 prot_P61839 [chloroplast] + 0.00161446 prot_P62095 [chloroplast] + 0.00152104 prot_P62100 [chloroplast] + 0.00138054 prot_P62109 [chloroplast] + 0.00172321 prot_P62113 [chloroplast] => O2, oxygen [chloroplast] + 4 H+, proton [thylakoidLumen] + 2 Plastoquinol-9 [chloroplast] | several | 1.10.3.9 | ATTanz_1_CG10040 and ATTanz_1_CG10590 and ATTanz_1_CG10730 and ATTanz_1_CG11040 and ATTanz_1_1G15490 and ATTanz_1_1G42390 and ATTanz_1_1G59910 and ATTanz_1_1G70640 and ATTanz_1_2G14190 and ATTanz_1_2G29960 and ATTanz_1_3G30260 and ATTanz_1_3G46540 and ATTanz_1_4G14150 and AtCg00070 and AtCg00080 and AtCg00220 and AtCg00270 and AtCg00300 and AtCg00550 and AtCg00560 and AtCg00570 and AtCg00580 and AtCg00690 and AtCg00700 | -
photosystem II | 2 H2O, water [chloroplast] + 4 H+, proton [chloroplast] + 4 Photon [chloroplast] + 2 Plastoquinone-9 [chloroplast] + 0.00847227 prot_G00024 [chloroplast] + 0.00585607 prot_G00137 [chloroplast] + 0.00852701 prot_G00232 [chloroplast] + 0.0043989 prot_G00284 [chloroplast] + 0.00411388 prot_G00503 [chloroplast] + 0.00354605 prot_G00579 [chloroplast] + 0.0105973 prot_G00800 [chloroplast] + 0.00334461 prot_G00816 [chloroplast] + 0.00747528 prot_G01199 [chloroplast] + 0.0162694 prot_G01576 [chloroplast] + 0.0033811 prot_G01636 [chloroplast] + 0.0118793 prot_G01706 [chloroplast] + 0.014829 prot_G01779 [chloroplast] + 0.0144323 prot_P56761 [chloroplast] + 0.00342562 prot_P56779 [chloroplast] + 0.00150243 prot_P56781 [chloroplast] + 0.0025454 prot_P56782 [chloroplast] + 0.00239724 prot_P56790 [chloroplast] + 0.00163125 prot_P60129 [chloroplast] + 0.00139477 prot_P61839 [chloroplast] + 0.00161446 prot_P62095 [chloroplast] + 0.00152104 prot_P62100 [chloroplast] + 0.00138054 prot_P62109 [chloroplast] + 0.00172321 prot_P62113 [chloroplast] => O2, oxygen [chloroplast] + 4 H+, proton [thylakoidLumen] + 2 Plastoquinol-9 [chloroplast] | several | 1.10.3.9 | ATTanz_1_CG10190 and ATTanz_1_CG10430 and ATTanz_1_CG10730 and ATTanz_1_CG11040 and ATTanz_1_1G15490 and ATTanz_1_1G42390 and ATTanz_1_1G59910 and ATTanz_1_1G70640 and ATTanz_1_2G14190 and ATTanz_1_2G29960 and ATTanz_1_3G30260 and ATTanz_1_3G46540 and ATTanz_1_4G14150 and AtCg00070 and AtCg00080 and AtCg00220 and AtCg00270 and AtCg00300 and AtCg00550 and AtCg00560 and AtCg00570 and AtCg00580 and AtCg00690 and AtCg00700 | -
photosystem II | 2 H2O, water [chloroplast] + 4 H+, proton [chloroplast] + 4 Photon [chloroplast] + 2 Plastoquinone-9 [chloroplast] + 0.00847227 prot_G00024 [chloroplast] + 0.00585607 prot_G00137 [chloroplast] + 0.00852701 prot_G00232 [chloroplast] + 0.0043989 prot_G00284 [chloroplast] + 0.00411388 prot_G00503 [chloroplast] + 0.00354605 prot_G00579 [chloroplast] + 0.0105973 prot_G00800 [chloroplast] + 0.00334461 prot_G00816 [chloroplast] + 0.00747528 prot_G01199 [chloroplast] + 0.0118793 prot_G01575 [chloroplast] + 0.0162694 prot_G01576 [chloroplast] + 0.0266649 prot_G01619 [chloroplast] + 0.0033811 prot_G01636 [chloroplast] + 0.0144323 prot_P56761 [chloroplast] + 0.00342562 prot_P56779 [chloroplast] + 0.00150243 prot_P56781 [chloroplast] + 0.0025454 prot_P56782 [chloroplast] + 0.00239724 prot_P56790 [chloroplast] + 0.00163125 prot_P60129 [chloroplast] + 0.00139477 prot_P61839 [chloroplast] + 0.00161446 prot_P62095 [chloroplast] + 0.00152104 prot_P62100 [chloroplast] + 0.00138054 prot_P62109 [chloroplast] + 0.00172321 prot_P62113 [chloroplast] => O2, oxygen [chloroplast] + 4 H+, proton [thylakoidLumen] + 2 Plastoquinol-9 [chloroplast] | several | 1.10.3.9 | ATTanz_1_CG10110 and ATTanz_1_CG10500 and ATTanz_1_CG10730 and ATTanz_1_CG11040 and ATTanz_1_1G15490 and ATTanz_1_1G42390 and ATTanz_1_1G59910 and ATTanz_1_1G70640 and ATTanz_1_2G14190 and ATTanz_1_2G29960 and ATTanz_1_3G30260 and ATTanz_1_3G46540 and ATTanz_1_4G14150 and AtCg00070 and AtCg00080 and AtCg00220 and AtCg00270 and AtCg00300 and AtCg00550 and AtCg00560 and AtCg00570 and AtCg00580 and AtCg00690 and AtCg00700 | -
photosystem II | 2 H2O, water [chloroplast] + 4 H+, proton [chloroplast] + 4 Photon [chloroplast] + 2 Plastoquinone-9 [chloroplast] + 0.00847227 prot_G00024 [chloroplast] + 0.00585607 prot_G00137 [chloroplast] + 0.00852701 prot_G00232 [chloroplast] + 0.0043989 prot_G00284 [chloroplast] + 0.00411388 prot_G00503 [chloroplast] + 0.00354605 prot_G00579 [chloroplast] + 0.0105973 prot_G00800 [chloroplast] + 0.00334461 prot_G00816 [chloroplast] + 0.00747528 prot_G01199 [chloroplast] + 0.0033811 prot_G01568 [chloroplast] + 0.0118793 prot_G01575 [chloroplast] + 0.0162694 prot_G01576 [chloroplast] + 0.0266649 prot_G01696 [chloroplast] + 0.0144323 prot_P56761 [chloroplast] + 0.00342562 prot_P56779 [chloroplast] + 0.00150243 prot_P56781 [chloroplast] + 0.0025454 prot_P56782 [chloroplast] + 0.00239724 prot_P56790 [chloroplast] + 0.00163125 prot_P60129 [chloroplast] + 0.00139477 prot_P61839 [chloroplast] + 0.00161446 prot_P62095 [chloroplast] + 0.00152104 prot_P62100 [chloroplast] + 0.00138054 prot_P62109 [chloroplast] + 0.00172321 prot_P62113 [chloroplast] => O2, oxygen [chloroplast] + 4 H+, proton [thylakoidLumen] + 2 Plastoquinol-9 [chloroplast] | several | 1.10.3.9 | ATTanz_1_CG10110 and ATTanz_1_CG10590 and ATTanz_1_CG10730 and ATTanz_1_CG10940 and ATTanz_1_1G15490 and ATTanz_1_1G42390 and ATTanz_1_1G59910 and ATTanz_1_1G70640 and ATTanz_1_2G14190 and ATTanz_1_2G29960 and ATTanz_1_3G30260 and ATTanz_1_3G46540 and ATTanz_1_4G14150 and AtCg00070 and AtCg00080 and AtCg00220 and AtCg00270 and AtCg00300 and AtCg00550 and AtCg00560 and AtCg00570 and AtCg00580 and AtCg00690 and AtCg00700 | -
photosystem II | 2 H2O, water [chloroplast] + 4 H+, proton [chloroplast] + 4 Photon [chloroplast] + 2 Plastoquinone-9 [chloroplast] + 0.00847227 prot_G00024 [chloroplast] + 0.00585607 prot_G00137 [chloroplast] + 0.00852701 prot_G00232 [chloroplast] + 0.0043989 prot_G00284 [chloroplast] + 0.00411388 prot_G00503 [chloroplast] + 0.00354605 prot_G00579 [chloroplast] + 0.0105973 prot_G00800 [chloroplast] + 0.00334461 prot_G00816 [chloroplast] + 0.00747528 prot_G01199 [chloroplast] + 0.0033811 prot_G01568 [chloroplast] + 0.0162694 prot_G01576 [chloroplast] + 0.0266649 prot_G01619 [chloroplast] + 0.0118793 prot_G01706 [chloroplast] + 0.0144323 prot_P56761 [chloroplast] + 0.00342562 prot_P56779 [chloroplast] + 0.00150243 prot_P56781 [chloroplast] + 0.0025454 prot_P56782 [chloroplast] + 0.00239724 prot_P56790 [chloroplast] + 0.00163125 prot_P60129 [chloroplast] + 0.00139477 prot_P61839 [chloroplast] + 0.00161446 prot_P62095 [chloroplast] + 0.00152104 prot_P62100 [chloroplast] + 0.00138054 prot_P62109 [chloroplast] + 0.00172321 prot_P62113 [chloroplast] => O2, oxygen [chloroplast] + 4 H+, proton [thylakoidLumen] + 2 Plastoquinol-9 [chloroplast] | several | 1.10.3.9 | ATTanz_1_CG10190 and ATTanz_1_CG10500 and ATTanz_1_CG10730 and ATTanz_1_CG10940 and ATTanz_1_1G15490 and ATTanz_1_1G42390 and ATTanz_1_1G59910 and ATTanz_1_1G70640 and ATTanz_1_2G14190 and ATTanz_1_2G29960 and ATTanz_1_3G30260 and ATTanz_1_3G46540 and ATTanz_1_4G14150 and AtCg00070 and AtCg00080 and AtCg00220 and AtCg00270 and AtCg00300 and AtCg00550 and AtCg00560 and AtCg00570 and AtCg00580 and AtCg00690 and AtCg00700 | -
photosystem II | 2 H2O, water [chloroplast] + 4 H+, proton [chloroplast] + 4 Photon [chloroplast] + 2 Plastoquinone-9 [chloroplast] + 0.00847227 prot_G00024 [chloroplast] + 0.00585607 prot_G00137 [chloroplast] + 0.00852701 prot_G00232 [chloroplast] + 0.0043989 prot_G00284 [chloroplast] + 0.00411388 prot_G00503 [chloroplast] + 0.00354605 prot_G00579 [chloroplast] + 0.00334461 prot_G00816 [chloroplast] + 0.00721216 prot_G01079 [chloroplast] + 0.0106338 prot_G01365 [chloroplast] + 0.0118793 prot_G01575 [chloroplast] + 0.0170967 prot_G01673 [chloroplast] + 0.0266649 prot_G01696 [chloroplast] + 0.0033811 prot_G01765 [chloroplast] + 0.0144323 prot_P56761 [chloroplast] + 0.00342562 prot_P56779 [chloroplast] + 0.00150243 prot_P56781 [chloroplast] + 0.0025454 prot_P56782 [chloroplast] + 0.00239724 prot_P56790 [chloroplast] + 0.00163125 prot_P60129 [chloroplast] + 0.00139477 prot_P61839 [chloroplast] + 0.00161446 prot_P62095 [chloroplast] + 0.00152104 prot_P62100 [chloroplast] + 0.00138054 prot_P62109 [chloroplast] + 0.00172321 prot_P62113 [chloroplast] => O2, oxygen [chloroplast] + 4 H+, proton [thylakoidLumen] + 2 Plastoquinol-9 [chloroplast] | several | 1.10.3.9 | ATTanz_1_CG10110 and ATTanz_1_CG10590 and ATTanz_1_CG11250 and ATTanz_1_CG11360 and ATTanz_1_1G15490 and ATTanz_1_1G42390 and ATTanz_1_1G59910 and ATTanz_1_1G70640 and ATTanz_1_2G14190 and ATTanz_1_2G29960 and ATTanz_1_3G30260 and ATTanz_1_4G28350 and ATTanz_1_5G66040 and AtCg00070 and AtCg00080 and AtCg00220 and AtCg00270 and AtCg00300 and AtCg00550 and AtCg00560 and AtCg00570 and AtCg00580 and AtCg00690 and AtCg00700 | -
photosystem II | 2 H2O, water [chloroplast] + 4 H+, proton [chloroplast] + 4 Photon [chloroplast] + 2 Plastoquinone-9 [chloroplast] + 0.00847227 prot_G00024 [chloroplast] + 0.00585607 prot_G00137 [chloroplast] + 0.00852701 prot_G00232 [chloroplast] + 0.0043989 prot_G00284 [chloroplast] + 0.00411388 prot_G00503 [chloroplast] + 0.00354605 prot_G00579 [chloroplast] + 0.0105973 prot_G00800 [chloroplast] + 0.00334461 prot_G00816 [chloroplast] + 0.00747528 prot_G01199 [chloroplast] + 0.0162694 prot_G01576 [chloroplast] + 0.0118793 prot_G01726 [chloroplast] + 0.0033811 prot_G01740 [chloroplast] + 0.014829 prot_G01779 [chloroplast] + 0.0144323 prot_P56761 [chloroplast] + 0.00342562 prot_P56779 [chloroplast] + 0.00150243 prot_P56781 [chloroplast] + 0.0025454 prot_P56782 [chloroplast] + 0.00239724 prot_P56790 [chloroplast] + 0.00163125 prot_P60129 [chloroplast] + 0.00139477 prot_P61839 [chloroplast] + 0.00161446 prot_P62095 [chloroplast] + 0.00152104 prot_P62100 [chloroplast] + 0.00138054 prot_P62109 [chloroplast] + 0.00172321 prot_P62113 [chloroplast] => O2, oxygen [chloroplast] + 4 H+, proton [thylakoidLumen] + 2 Plastoquinol-9 [chloroplast] | several | 1.10.3.9 | ATTanz_1_CG10040 and ATTanz_1_CG10430 and ATTanz_1_CG10730 and ATTanz_1_CG11160 and ATTanz_1_1G15490 and ATTanz_1_1G42390 and ATTanz_1_1G59910 and ATTanz_1_1G70640 and ATTanz_1_2G14190 and ATTanz_1_2G29960 and ATTanz_1_3G30260 and ATTanz_1_3G46540 and ATTanz_1_4G14150 and AtCg00070 and AtCg00080 and AtCg00220 and AtCg00270 and AtCg00300 and AtCg00550 and AtCg00560 and AtCg00570 and AtCg00580 and AtCg00690 and AtCg00700 | -
photosystem II | 2 H2O, water [chloroplast] + 4 H+, proton [chloroplast] + 4 Photon [chloroplast] + 2 Plastoquinone-9 [chloroplast] + 0.00847227 prot_G00024 [chloroplast] + 0.00585607 prot_G00137 [chloroplast] + 0.00852701 prot_G00232 [chloroplast] + 0.0043989 prot_G00284 [chloroplast] + 0.00411388 prot_G00503 [chloroplast] + 0.00354605 prot_G00579 [chloroplast] + 0.0105973 prot_G00800 [chloroplast] + 0.00334461 prot_G00816 [chloroplast] + 0.00747528 prot_G01199 [chloroplast] + 0.0162694 prot_G01576 [chloroplast] + 0.0033811 prot_G01636 [chloroplast] + 0.0266649 prot_G01698 [chloroplast] + 0.0118793 prot_G01726 [chloroplast] + 0.0144323 prot_P56761 [chloroplast] + 0.00342562 prot_P56779 [chloroplast] + 0.00150243 prot_P56781 [chloroplast] + 0.0025454 prot_P56782 [chloroplast] + 0.00239724 prot_P56790 [chloroplast] + 0.00163125 prot_P60129 [chloroplast] + 0.00139477 prot_P61839 [chloroplast] + 0.00161446 prot_P62095 [chloroplast] + 0.00152104 prot_P62100 [chloroplast] + 0.00138054 prot_P62109 [chloroplast] + 0.00172321 prot_P62113 [chloroplast] => O2, oxygen [chloroplast] + 4 H+, proton [thylakoidLumen] + 2 Plastoquinol-9 [chloroplast] | several | 1.10.3.9 | ATTanz_1_CG10040 and ATTanz_1_CG10540 and ATTanz_1_CG10730 and ATTanz_1_CG11040 and ATTanz_1_1G15490 and ATTanz_1_1G42390 and ATTanz_1_1G59910 and ATTanz_1_1G70640 and ATTanz_1_2G14190 and ATTanz_1_2G29960 and ATTanz_1_3G30260 and ATTanz_1_3G46540 and ATTanz_1_4G14150 and AtCg00070 and AtCg00080 and AtCg00220 and AtCg00270 and AtCg00300 and AtCg00550 and AtCg00560 and AtCg00570 and AtCg00580 and AtCg00690 and AtCg00700 | -
photosystem II | 2 H2O, water [chloroplast] + 4 H+, proton [chloroplast] + 4 Photon [chloroplast] + 2 Plastoquinone-9 [chloroplast] + 0.00847227 prot_G00024 [chloroplast] + 0.00585607 prot_G00137 [chloroplast] + 0.00852701 prot_G00232 [chloroplast] + 0.0043989 prot_G00284 [chloroplast] + 0.00411388 prot_G00503 [chloroplast] + 0.00354605 prot_G00579 [chloroplast] + 0.0105973 prot_G00800 [chloroplast] + 0.00334461 prot_G00816 [chloroplast] + 0.00747528 prot_G01199 [chloroplast] + 0.0033811 prot_G01568 [chloroplast] + 0.0170967 prot_G01639 [chloroplast] + 0.0118793 prot_G01726 [chloroplast] + 0.014829 prot_G01779 [chloroplast] + 0.0144323 prot_P56761 [chloroplast] + 0.00342562 prot_P56779 [chloroplast] + 0.00150243 prot_P56781 [chloroplast] + 0.0025454 prot_P56782 [chloroplast] + 0.00239724 prot_P56790 [chloroplast] + 0.00163125 prot_P60129 [chloroplast] + 0.00139477 prot_P61839 [chloroplast] + 0.00161446 prot_P62095 [chloroplast] + 0.00152104 prot_P62100 [chloroplast] + 0.00138054 prot_P62109 [chloroplast] + 0.00172321 prot_P62113 [chloroplast] => O2, oxygen [chloroplast] + 4 H+, proton [thylakoidLumen] + 2 Plastoquinol-9 [chloroplast] | several | 1.10.3.9 | ATTanz_1_CG10040 and ATTanz_1_CG10430 and ATTanz_1_CG10930 and ATTanz_1_CG10940 and ATTanz_1_1G15490 and ATTanz_1_1G42390 and ATTanz_1_1G59910 and ATTanz_1_1G70640 and ATTanz_1_2G14190 and ATTanz_1_2G29960 and ATTanz_1_3G30260 and ATTanz_1_3G46540 and ATTanz_1_4G14150 and AtCg00070 and AtCg00080 and AtCg00220 and AtCg00270 and AtCg00300 and AtCg00550 and AtCg00560 and AtCg00570 and AtCg00580 and AtCg00690 and AtCg00700 | -
photosystem II | 2 H2O, water [chloroplast] + 4 H+, proton [chloroplast] + 4 Photon [chloroplast] + 2 Plastoquinone-9 [chloroplast] + 0.00847227 prot_G00024 [chloroplast] + 0.00585607 prot_G00137 [chloroplast] + 0.00852701 prot_G00232 [chloroplast] + 0.0043989 prot_G00284 [chloroplast] + 0.00411388 prot_G00503 [chloroplast] + 0.00354605 prot_G00579 [chloroplast] + 0.0105973 prot_G00800 [chloroplast] + 0.00334461 prot_G00816 [chloroplast] + 0.00747528 prot_G01199 [chloroplast] + 0.0033811 prot_G01568 [chloroplast] + 0.0118793 prot_G01575 [chloroplast] + 0.0162694 prot_G01576 [chloroplast] + 0.0266649 prot_G01698 [chloroplast] + 0.0144323 prot_P56761 [chloroplast] + 0.00342562 prot_P56779 [chloroplast] + 0.00150243 prot_P56781 [chloroplast] + 0.0025454 prot_P56782 [chloroplast] + 0.00239724 prot_P56790 [chloroplast] + 0.00163125 prot_P60129 [chloroplast] + 0.00139477 prot_P61839 [chloroplast] + 0.00161446 prot_P62095 [chloroplast] + 0.00152104 prot_P62100 [chloroplast] + 0.00138054 prot_P62109 [chloroplast] + 0.00172321 prot_P62113 [chloroplast] => O2, oxygen [chloroplast] + 4 H+, proton [thylakoidLumen] + 2 Plastoquinol-9 [chloroplast] | several | 1.10.3.9 | ATTanz_1_CG10110 and ATTanz_1_CG10540 and ATTanz_1_CG10730 and ATTanz_1_CG10940 and ATTanz_1_1G15490 and ATTanz_1_1G42390 and ATTanz_1_1G59910 and ATTanz_1_1G70640 and ATTanz_1_2G14190 and ATTanz_1_2G29960 and ATTanz_1_3G30260 and ATTanz_1_3G46540 and ATTanz_1_4G14150 and AtCg00070 and AtCg00080 and AtCg00220 and AtCg00270 and AtCg00300 and AtCg00550 and AtCg00560 and AtCg00570 and AtCg00580 and AtCg00690 and AtCg00700 | -
photosystem II | 2 H2O, water [chloroplast] + 4 H+, proton [chloroplast] + 4 Photon [chloroplast] + 2 Plastoquinone-9 [chloroplast] + 0.00847227 prot_G00024 [chloroplast] + 0.00585607 prot_G00137 [chloroplast] + 0.00852701 prot_G00232 [chloroplast] + 0.0043989 prot_G00284 [chloroplast] + 0.00411388 prot_G00503 [chloroplast] + 0.00354605 prot_G00579 [chloroplast] + 0.0105973 prot_G00800 [chloroplast] + 0.00334461 prot_G00816 [chloroplast] + 0.00747528 prot_G01199 [chloroplast] + 0.0118793 prot_G01575 [chloroplast] + 0.0162694 prot_G01576 [chloroplast] + 0.0033811 prot_G01636 [chloroplast] + 0.014829 prot_G01779 [chloroplast] + 0.0144323 prot_P56761 [chloroplast] + 0.00342562 prot_P56779 [chloroplast] + 0.00150243 prot_P56781 [chloroplast] + 0.0025454 prot_P56782 [chloroplast] + 0.00239724 prot_P56790 [chloroplast] + 0.00163125 prot_P60129 [chloroplast] + 0.00139477 prot_P61839 [chloroplast] + 0.00161446 prot_P62095 [chloroplast] + 0.00152104 prot_P62100 [chloroplast] + 0.00138054 prot_P62109 [chloroplast] + 0.00172321 prot_P62113 [chloroplast] => O2, oxygen [chloroplast] + 4 H+, proton [thylakoidLumen] + 2 Plastoquinol-9 [chloroplast] | several | 1.10.3.9 | ATTanz_1_CG10110 and ATTanz_1_CG10430 and ATTanz_1_CG10730 and ATTanz_1_CG11040 and ATTanz_1_1G15490 and ATTanz_1_1G42390 and ATTanz_1_1G59910 and ATTanz_1_1G70640 and ATTanz_1_2G14190 and ATTanz_1_2G29960 and ATTanz_1_3G30260 and ATTanz_1_3G46540 and ATTanz_1_4G14150 and AtCg00070 and AtCg00080 and AtCg00220 and AtCg00270 and AtCg00300 and AtCg00550 and AtCg00560 and AtCg00570 and AtCg00580 and AtCg00690 and AtCg00700 | -

Subsystem: Lightreactions